Atrazine degradation in Clostridium thermocellum (strain ATCC 27405 / DSM 1237)
Subsystem of Path2Models BMID000000141509, a genome-scale metabolic model of Clostridium thermocellum (strain ATCC 27405 / DSM 1237). It holds 1 reaction and 6 genes.
The model assigns no subsystems; reactions are grouped by the KEGG pathway of their KEGG reaction, so a group may be only a fragment of its pathway. Arrows are two-way because the pipeline did not curate directions.

- 2 H(+) + urea + H2O <-> CO(2) + 2 NH4(+) in the intracellular. Urea amidohydrolase (EC 3.5.1.5), encoded by ureC or ureB or ureA or MetaCyc_GIW8_1872_MONOMER or MetaCyc_GIW8_1873_MONOMER or MetaCyc_GIW8_1874_MONOMER.

Genes: ureC, ureB, ureA, MetaCyc_GIW8_1872_MONOMER, MetaCyc_GIW8_1873_MONOMER, MetaCyc_GIW8_1874_MONOMER